One subsystem of AGORA 1.03 Pseudomonas nitroreducens HBP1, a genome-scale metabolic model of Pseudomonas nitroreducens HBP1: 8 reactions and 10 genes.

1. 4-amino-5-hydroxymethyl-2-methylpyrimidine synthetase
   5-amino-1-(5-phospho-D-ribosyl)imidazole + Water → 4-Amino-5-hydroxymethyl-2-methylpyrimidine + glycolaldehyde + 0.5 O2 + hydrogenphosphate  (cytosol)
   Genes: g.214879.CDS.2779

2. Glycine oxidase
   Glycine + O2 → Hydrogen peroxide + Iminoglycine  (cytosol)
   Genes: g.214879.CDS.990

3. GLYO1
   Glycine + Water + O2 → glyoxylate + Hydrogen peroxide + Ammonium  (cytosol)
   Genes: g.214879.CDS.990

4. phosphomethylpyrimidine kinase, EC 2.7.4.7
   4-Amino-2-methyl-5-phosphomethylpyrimidine + ATP → 2-Methyl-4-amino-5-hydroxymethylpyrimidine diphosphate + ADP  (cytosol)
   Genes: g.214879.CDS.2409

5. thiamine-phosphate diphosphorylase, EC 2.5.1.3
   2-Methyl-4-amino-5-hydroxymethylpyrimidine diphosphate + 4-Methyl-5-(2-phosphoethyl)-thiazole + proton → Diphosphate + Thiamin monophosphate  (cytosol)
   Genes: g.214879.CDS.2417

6. thiamine-phosphate kinase, EC 2.7.4.16
   ATP + Thiamin monophosphate → ADP + Thiamine diphosphate  (cytosol)
   Genes: g.214879.CDS.2438

7. thiazole phosphate synthesis
   ATP + L-cysteine + 1-deoxy-D-xylulose 5-phosphate + L-tyrosine → 4-Hydroxy-benzyl alcohol + 4-Methyl-5-(2-phosphoethyl)-thiazole + L-alanine + AMP + carbon dioxide + Water + proton + Diphosphate  (cytosol)
   Genes: g.214879.CDS.6206 and (g.214879.CDS.2998 or g.214879.CDS.5807 or g.214879.CDS.3335) and unknown gene and g.214879.CDS.6157 and unknown genes

8. Thiamin Pyrophosphokinase (Ec 2.7.6.2)
   ATP + Thiamin → AMP + proton + Thiamine diphosphate  (cytosol)
   Genes: unknown gene

Genes: g.214879.CDS.2779, g.214879.CDS.990, g.214879.CDS.2409, g.214879.CDS.6206, g.214879.CDS.2998, g.214879.CDS.5807, g.214879.CDS.3335, g.214879.CDS.6157, g.214879.CDS.2438, g.214879.CDS.2417

Subsystem: Thiamine metabolism